KBase model GCF_000208385.1: Exchange and demand reactions
Organism: Parasphaerochaeta coccoides DSM 17374
77 reactions.

Boundary reactions, extracellular space, leaves the system: CO2; Gly-Gln; Gly-Tyr; Gly-Phe; Galactose; Glycerol-3-phosphate; ala-L-asp-L; Thyminose; Gly-Cys; Gly-Leu; ala-L-glu-L; Thiamin; Nitrate; D-Methionine; Salicin; L-Isoleucine; Sorbitol; Dulcose; D-Mannose; Hg2+; gly-glu-L; D-Mannitol; Sucrose; met-L-ala-L; Maltose; gly-asn-L; HYXN; L-methionine R-oxide; Ala-His; Uracil; Ursin; Gly-Met; Taurine; L-Leucine; Cys-Gly; Spermidine; ala-L-Thr-L; D-Ribose; L-Valine; Cd2+; Ala-Gln; gly-pro-L; L-alanylglycine; Ala-Leu; BIOT; L-Methionine S-oxide; L-Glutamate; GLUM; PPi; Putrescine; Pb; N-Acetyl-D-glucosamine; L-Arabinose; L-Methionine; gly-asp-L; TRHL; D-Fructose.

Boundary reactions, extracellular space, both ways: Fe2+; Co2+; Mg; Mn2+; Cl-; fe3; D-Glucose; NH3; Na+; Phosphate; Zn2+; Ca2+; K+; O2; H+; H2O; Cu2+; Sulfate.

Boundary reactions, cytosol, leaves the system: glycogen(n-1); Biomass.